Cardiolipin Biosynthesis CL(15:1(9Z)/16:1(11Z)/18:0/23:1(11Z)) (SMP0011495, PW012353)

Organism: Saccharomyces cerevisiae
Category: Metabolic

Description
The biosynthesis of cardiolipin (CL) begins in the endoplasmic reticulum. Glycerone phosphate interacts with an NADPH resulting in the release of NADP and glycerol 3-phosphate. Glycerol 3-phosphate reacts with glycerol-3-phosphate O-acyltransferase resulting in the release of 1-acyl-sn-glycerol 3-phosphate (lysophosphatidic acid or LysoPA). The resulting compound reacts with an acyl-CoA via lysophosphatidate acyltransferase, resulting in the release of a phosphatidic acid (PA or 1,2-diacyl-sn-glycerol 3-phosphate). Phosphatidic acid is transported to the mitochondrial outer membrane. Once in, it gets transported into the mitochondrial inner membrane. The phosphatidic acid reacts with cytidine triphosphate through a phosphatidate cytidyltransferase resulting in the release of a CDP-diacylglycerol (CDP-DG). The resulting compound reacts with a glycerol 3-phosphate through a CDP-diacylglycerol-glycerol-3-phosphate 3-phosphatidyltransferase resulting in the release of cytidine monophosphate and phosphatidylglycerophosphate (PGP). PGP reacts with phosphatidylglycerophosphatase GEP4 resulting in the release of phosphatidylglycerol (PG). PG reacts with a CDP-DG through a cardiolipin synthase resulting in the release of CL and cytidine monophosphate. Cardiolipin remodelling begins with the removal of an acyl chain to form 1-monolysocardiolipin (1-MLCL) via the lipase Cld1p. This is followed by the enzyme Taz1p transferring an acyl chain from a phospholipid (e.g. phosphatidylcholine) to reform cardiolipin.

Reactions and transport
1. Hydrogen Ion + Glycerone phosphate + NADPH => NADP + Glycerol 3-phosphate
2. (2E)-Hexadecenoyl-CoA + Glycerol 3-phosphate => Coenzyme A + 1-palmitoylglycerol 3-phosphate; enzyme: Glycerol-3-phosphate O-acyltransferase (GPT2, SCT1)
3. Palmityl-CoA + 1-palmitoylglycerol 3-phosphate => Coenzyme A + PA(15:1(9Z)/16:1(11Z)); enzyme: oleoyl-CoA: lysophosphatidate acyltransferase (LOA1, ALE1, TGL4, SLC1, TGL5)
4. Transport: PA(15:1(9Z)/16:1(11Z)) [Mitochondrial Outer Membrane] => PA(15:1(9Z)/16:1(11Z)) [Inner Membrane]; transporter: Ups1/Mdm35p heterodimer (UPS1, MDM35)
5. Transport: PA(15:1(9Z)/16:1(11Z)) [Endoplasmic Reticulum] => PA(15:1(9Z)/16:1(11Z)) [Mitochondrial Outer Membrane]; transporter: ERMES COMPLEX (MMM1, MDM12, MDM10, MDM34)
6. PA(15:1(9Z)/16:1(11Z)) + Cytidine triphosphate + Hydrogen Ion => Pyrophosphate + CDP-DG(15:1(9Z)/16:1(11Z)); enzyme: Phosphatidate cytidylyltransferase (CDS1, TAM41); EC 2.7.7.41
7. Glycerol 3-phosphate + CDP-DG(15:1(9Z)/16:1(11Z)) => Cytidine monophosphate + PGP(15:1(9Z)/16:1(11Z)) + Hydrogen Ion; enzyme: CDP-diacylglycerol--glycerol-3-phosphate 3-phosphatidyltransferase (PGS1); EC 2.7.8.5
8. PGP(15:1(9Z)/16:1(11Z)) + Water => PG(15:1(9Z)/16:1(11Z)) + Phosphate; enzyme: Phosphatidylglycerophosphatase GEP4, mitochondrial (GEP4); EC 3.1.3.27
9. PG(15:1(9Z)/16:1(11Z)) + CDP-DG(18:0/23:1(11Z)) => Cytidine monophosphate + CL(15:1(9Z)/16:1(11Z)/18:0/23:1(11Z)) + Hydrogen Ion; enzyme: Cardiolipin synthase (CMP-forming) (CRD1); EC 2.7.8.41
10. CL(15:1(9Z)/16:1(11Z)/18:0/23:1(11Z)) => CL(15:1(9Z)/16:1(11Z)/18:0/23:1(11Z)) (the change is not specified)
11. CL(15:1(9Z)/16:1(11Z)/18:0/23:1(11Z)) => 1-MLCL(0:0/16:0/16:0/16:0); enzyme: lipase Cldp1 (CENPK1137D_3078)
12. 1-MLCL(0:0/16:0/16:0/16:0) => 2-MLCL(16:0/16:0/16:0/0:0)
13. 2-MLCL(16:0/16:0/16:0/0:0) => 2-MLCL(16:0/16:0/16:0/0:0) (the change is not specified)
14. 2-MLCL(16:0/16:0/16:0/0:0) => CL(15:1(9Z)/16:1(11Z)/18:0/23:1(11Z)); enzyme: transacylase Taz1p (CENPK1137D_1833)

Proteins
Glycerol-3-phosphate O-acyltransferase 2 (GPT2, P36148); Glycerol-3-phosphate O-acyltransferase 1 (SCT1, P32784); acyl-CoA:lyso-phospholipid acyltransferase (ALE1, Q08548); Probable 1-acyl-sn-glycerol-3-phosphate acyltransferase (SLC1, P33333); Lipase 4 (TGL4, P36165); Lysophosphatidic acid:oleoyl-CoA acyltransferase 1 (LOA1, Q06508); Lipase 5 (TGL5, Q12043); CDP-diacylglycerol--glycerol-3-phosphate 3-phosphatidyltransferase (PGS1, P25578); Phosphatidate cytidylyltransferase, mitochondrial (TAM41, P53230); Phosphatidylglycerophosphatase GEP4, mitochondrial (GEP4, P38812); Protein UPS1, mitochondrial (UPS1, Q05776); Mitochondrial distribution and morphology protein 34 (MDM34, P53083); Phosphatidate cytidylyltransferase (CDS1, P38221); Mitochondrial distribution and morphology protein 35 (MDM35, O60200); Maintenance of mitochondrial morphology protein 1 (MMM1, P41800); Mitochondrial distribution and morphology protein 10 (MDM10, P18409); Mitochondrial distribution and morphology protein 12 (MDM12, Q92328); Cardiolipin synthase (CMP-forming) (CRD1, Q07560); lipase Cldp1 (CENPK1137D_3078, N1P9W4); transacylase Taz1p (CENPK1137D_1833, N1NWI7)

Metabolites
(2E)-Hexadecenoyl-CoA; 1-MLCL(0:0/16:0/16:0/16:0); 1-palmitoylglycerol 3-phosphate; 2-MLCL(16:0/16:0/16:0/0:0); CDP-DG(15:1(9Z)/16:1(11Z)); CDP-DG(18:0/23:1(11Z)); CL(15:1(9Z)/16:1(11Z)/18:0/23:1(11Z)); Coenzyme A; Cytidine monophosphate; Cytidine triphosphate; Glycerol 3-phosphate; Glycerone phosphate; Hydrogen Ion; NADP; NADPH; PA(15:1(9Z)/16:1(11Z)); PG(15:1(9Z)/16:1(11Z)); PGP(15:1(9Z)/16:1(11Z)); Palmityl-CoA; Phosphate; Pyrophosphate; Water